E. coli iJR904 (bioasp/meneco-pp): Pentose phosphate pathway
Organism: an organism or community that the file does not name
8 reactions.
The model file names no subsystems; reactions are grouped by the subsystem or pathway that their identifiers have in BiGG, VMH, KEGG or MetaCyc, so a group may be only a fragment of its pathway.

1. 6-phosphogluconate dehydratase (EDD), EC 4.2.1.12
   6-Phospho-D-gluconate → 2-Dehydro-3-deoxy-D-gluconate 6-phosphate + H2O  (cytosol)

2. 2-dehydro-3-deoxy-phosphogluconate aldolase (EDA), EC 4.1.2.14, 4.1.2.55
   2-Dehydro-3-deoxy-D-gluconate 6-phosphate → Pyruvate + Glyceraldehyde 3-phosphate  (cytosol)

3. Transaldolase (TALA), EC 2.2.1.2
   Glyceraldehyde 3-phosphate + Sedoheptulose 7-phosphate ⇌ D-Fructose 6-phosphate + D-Erythrose 4-phosphate  (cytosol)

4. Transketolase (TKT1), EC 2.2.1.1
   Alpha-D-Ribose 5-phosphate + xu5p-D ⇌ Sedoheptulose 7-phosphate + Glyceraldehyde 3-phosphate  (cytosol)

5. Glucose 6-phosphate dehydrogenase (G6PDH2r), EC 1.1.1.363, 1.1.1.49
   D-Glucose 6-phosphate + NADP+ ⇌ H+ + NADPH + 6-phospho-D-glucono-1,5-lactone  (cytosol)

6. Phosphogluconate dehydrogenase (GND), EC 1.1.1.351, 1.1.1.44
   6-Phospho-D-gluconate + NADP+ → CO2 + NADPH + ru5p-D  (cytosol)

7. Ribulose 5-phosphate 3-epimerase (RPE), EC 5.1.3.1
   ru5p-D ⇌ xu5p-D  (cytosol)

8. Ribose-5-phosphate isomerase (RPI), EC 5.3.1.6
   Alpha-D-Ribose 5-phosphate ⇌ ru5p-D  (cytosol)